Cell wall biosynthesis in Lactobacillus plantarum JDM1
Subsystem of AGORA 1.03 Lactobacillus plantarum JDM1, a genome-scale metabolic model of Lactobacillus plantarum JDM1. It holds 64 reactions and 34 genes.

reaction | equation | compartment | EC | gene rule | PMID
AMAA: N-acetylmuramoyl-L-alanine amidase | N-Acetyl-D-muramoyl-L-alanine + Water → N-Acetyl-D-muramoate + L-alanine | cytosol | 3.5.1.28 | 644042.15.peg.1043 | -
UAMAS: UDP-N-acetylmuramoyl-L-alanine synthetase | L-alanine + ATP + UDP-N-acetylmuramate → ADP + proton + hydrogenphosphate + UDP-N-acetylmuramoyl-L-alanine | cytosol | 6.3.2.8 | 644042.15.peg.1251 | -
UAMAGS: UDP-N-acetylmuramoyl-L-alanyl-D-glutamate synthetase | ATP + D-Glutamate + UDP-N-acetylmuramoyl-L-alanine → ADP + proton + hydrogenphosphate + UDP-N-acetylmuramoyl-L-alanyl-D-glutamate | cytosol | 6.3.2.9 | 644042.15.peg.1885 | -
UAAGDS: UDP-N-acetylmuramoyl-L-alanyl-D-glutamyl-meso-2,6-diaminopimelate synthetase | meso-2,6-Diaminoheptanedioate + ATP + UDP-N-acetylmuramoyl-L-alanyl-D-glutamate → ADP + proton + hydrogenphosphate + UDP-N-acetylmuramoyl-L-alanyl-D-gamma-glutamyl-meso-2,6-diaminopimelate | cytosol | 6.3.2.13 | 644042.15.peg.829 | -
UGMDDS: UDP-N-acetylmuramoyl-L-alanyl-D-glutamyl-meso-2,6-diaminopimeloyl-D-alanyl-D-alanine synthetase | D-Alanyl-D-alanine + ATP + UDP-N-acetylmuramoyl-L-alanyl-D-gamma-glutamyl-meso-2,6-diaminopimelate → ADP + proton + hydrogenphosphate + UDP-N-acetylmuramoyl-L-alanyl-D-glutamyl-meso-2,6-diaminopimeloyl-D-alanyl-D-alanine | cytosol | 6.3.2.10 | 644042.15.peg.425 | -
PAPPT3: phospho-N-acetylmuramoyl-pentapeptide-transferase (meso-2,6-diaminopimelate) | Undecaprenyl phosphate + UDP-N-acetylmuramoyl-L-alanyl-D-glutamyl-meso-2,6-diaminopimeloyl-D-alanyl-D-alanine → Undecaprenyl-diphospho-N-acetylmuramoyl-L-alanyl-D-glutamyl-meso-2,6-diaminopimeloyl-D-alanyl-D-alanine + UMP | cytosol | 2.7.8.13 | 644042.15.peg.1886 | -
UAGPT3: UDP-N-acetylglucosamine-N-acetylmuramyl-(pentapeptide)pyrophosphoryl-undecaprenol N-acetylglucosamine transferase | UDP-N-acetyl-alpha-D-glucosamine(2-) + Undecaprenyl-diphospho-N-acetylmuramoyl-L-alanyl-D-glutamyl-meso-2,6-diaminopimeloyl-D-alanyl-D-alanine → proton + Undecaprenyl-diphospho-N-acetylmuramoyl-(N-acetylglucosamine)-L-ala-D-glu-meso-2,6-diaminopimeloyl-D-ala-D-ala + UDP | cytosol | 2.4.1.227 | 644042.15.peg.1884 | -
GLNSP3: glutamine synthetase (uaagmda) | ATP + Ammonium + Undecaprenyl-diphospho-N-acetylmuramoyl-(N-acetylglucosamine)-L-ala-D-glu-meso-2,6-diaminopimeloyl-D-ala-D-ala → ADP + proton + hydrogenphosphate + Undecaprenyl-diphospho-N-acetylmuramoyl-(N-acetylglucosamine)-L-alanyl-D-glutaminyl-meso-2,6-diaminopimeloyl-D-alanyl-D-alanine | cytosol | 6.3.1.2 | 644042.15.peg.1358 | -
PEPGLY: Peptidoglycan subunit synthesis | Peptidoglycan polymer (n-1 subunits) + proton + Undecaprenyl-diphospho-N-acetylmuramoyl-(N-acetylglucosamine)-L-ala-D-glu-meso-2,6-diaminopimeloyl-D-ala-D-ala → Peptidoglycan polymer (n subunits) + carbon dioxide + Undecaprenyl diphosphate | cytosol | - | 644042.15.peg.1207 or 644042.15.peg.1510 | -
UDCPDP: undecaprenyl-diphosphatase | Water + Undecaprenyl diphosphate → proton + hydrogenphosphate + Undecaprenyl phosphate | cytosol | - | 644042.15.peg.2812 | -
ACGAMT: UDP-N-acetylglucosamine:undecaprenylphosphate N-acetylglucosamine -1-phosphate transferase | UDP-N-acetyl-alpha-D-glucosamine(2-) + Undecaprenyl phosphate → UMP + Undecaprenyl diphospho N-acetyl-glucosamine | cytosol | - | 644042.15.peg.612 | -
TECA4S: Minor teichoic acid synthesis (n=30) | Water + 30 UDP-N-acetyl-D-galactosamine(2-) + 30 UDPglucose ⇌ minor teichoic acid (acetylgalactosamine glucose phosphate, n=30) + 30 UDP + 30 UMP | cytosol | - | - | -
PAPPT2: phospho-N-acetylmuramoyl-pentapeptide-transferase (gamma-glutamate) | UDP-N-acetylmuramoyl-L-alanyl-gamma-D-glutamyl-L-lysyl-D-alanyl-D-alanine + Undecaprenyl phosphate → Undecaprenyl-diphospho-N-acetylmuramoyl-L-alanyl-gamma-D-glutamyl-L-lysyl-D-alanyl-D-alanine + UMP | cytosol | 2.7.8.13 | 644042.15.peg.1886 | -
UAGPT2: UDP-N-acetylglucosamine-N-acetylmuramyl-(pentapeptide)pyrophosphoryl-undecaprenol N-acetylglucosamine transferase | Undecaprenyl-diphospho-N-acetylmuramoyl-L-alanyl-gamma-D-glutamyl-L-lysyl-D-alanyl-D-alanine + UDP-N-acetyl-alpha-D-glucosamine(2-) → proton + Undecaprenyl-diphospho-N-acetylmuramoyl-(N-acetylglucosamine)-L-alanyl-gamma-D-glutamyl-L-lysyl-D-alanyl-D-alanine + UDP | cytosol | 2.4.1.227 | 644042.15.peg.1884 | -
GLNSP2: glutamine synthetase (uaaGgla) | ATP + Ammonium + Undecaprenyl-diphospho-N-acetylmuramoyl-(N-acetylglucosamine)-L-alanyl-gamma-D-glutamyl-L-lysyl-D-alanyl-D-alanine → ADP + proton + hydrogenphosphate + Undecaprenyl-diphospho-N-acetylmuramoyl-(N-acetylglucosamine)-L-alanyl-D-isoglutaminyl-L-lysyl-D-alanyl-D-alanine | cytosol | 6.3.1.2, 6.3.5.- | 644042.15.peg.1358 | -
TECAAE: Teichoic acid D-alanine substituted export | Peptidoglycan polymer (n-1 subunits) + Prenol-45n teichoic acid-alanine substituted ⇌ glycerol teichoic acid (n=45), linked, D-ala substituted + Undecaprenyl phosphate | cytosol | - | 644042.15.peg.309 and 644042.15.peg.308 | -
TECAGE: Teichoic acid glucose substituted export | Peptidoglycan polymer (n-1 subunits) + Prenol-45n teichoic acid-glucose substituted ⇌ glycerol teichoic acid (n=45), linked, glucose substituted + Undecaprenyl phosphate | cytosol | - | 644042.15.peg.309 and 644042.15.peg.308 | -
TECAUE: Teichoic acid unsubstituted export | Peptidoglycan polymer (n-1 subunits) + Prenol-45n teichoic acid ⇌ glycerol teichoic acid (n=45), linked, unsubstituted + Undecaprenyl phosphate | cytosol | - | 644042.15.peg.309 and 644042.15.peg.308 | -
CDPGLYCGPT: CDP-glycerol polyglycerophosphate glycerophosphotransferase | N-Acetyl-beta-D-mannosaminyl-1,4-N-acetyl-D- glucosaminyldiphosphoundecaprenol + 45 CDPglycerol ⇌ 45 CMP + 45 proton + Prenol-45n teichoic acid | cytosol | - | 644042.15.peg.1709 | -
ALAPGPL: D-alanine-polyphosphoribitol ligase | 45 D-alanine + 45 ATP + Prenol-45n teichoic acid → 45 AMP + 45 Water + 45 Diphosphate + Prenol-45n teichoic acid-alanine substituted | cytosol | - | 644042.15.peg.1726 and 644042.15.peg.1728 and 644042.15.peg.1729 and (644042.15.peg.1201 or 644042.15.peg.1727) | -
PGPGT: Polyglycerol-phosphate alpha-glucosyltransferase | Prenol-45n teichoic acid + 45 UDPglucose ⇌ 45 proton + Prenol-45n teichoic acid-glucose substituted + 45 UDP | cytosol | - | 644042.15.peg.2357 or 644042.15.peg.1131 or 644042.15.peg.2073 or 644042.15.peg.2358 or 644042.15.peg.1122 or 644042.15.peg.1129 or 644042.15.peg.1130 | -
G1PACT: glucosamine-1-phosphate N-acetyltransferase | Acetyl-CoA + D-Glucosamine 1-phosphate → N-Acetyl-D-glucosamine 1-phosphate + Coenzyme A + proton | cytosol | 2.3.1.157, 2.3.1.4 | 644042.15.peg.399 | -
GLNSP1: glutamine synthetase (uaaAgld) | ATP + Ammonium + Undecaprenyl-diphospho-N-acetylmuramoyl-(N-acetylglucosamine)-L-alanyl-D-glutamyl-L-lysyl-D-alanyl-D-alanine → ADP + proton + hydrogenphosphate + Undecaprenyl-diphospho-N-acetylmuramoyl-(N-acetylglucosamine)-L-alanyl-D-glutaminyl-L-lysyl-D-alanyl-D-alanine | cytosol | 6.3.1.2 | 644042.15.peg.1358 | -
HDG3PACT: Hexadecanoyl(palmitoyl)-glycerol-3-phosphate O-acyltransferase | Glycerol 3-phosphate + fa6coa,Iso-C16:0 CoA Isohexadecanoyl-CoA ⇌ 1-hexadecanoyl-sn-glycerol 3-phosphate + Coenzyme A | cytosol | - | 644042.15.peg.1592 and 644042.15.peg.1402 | -
IHDUDPMG: isoheptadecanoyl-UDP-glucosyltransferase (monoglucosyl) | 1,2-Diisoheptadecanoyl-sn-glycerol + UDPglucose ⇌ proton + Monoglucosyl-1,2 diisoheptadecanoylglycerol + UDP | cytosol | - | - | -
IHDUDPG: isoheptadecanoyl-UDP-glucosyltransferase (diglucosyl) | Monoglucosyl-1,2 diisoheptadecanoylglycerol + UDPglucose ⇌ Diglucosyl-1,2 diisoheptadecanoylglycerol + proton + UDP | cytosol | - | - | -
TECA1SI17: isoheptadecanoyl-lipoteichoic acid synthesis (n=24), linked, unsubstituted | 24 CDPglycerol + Diglucosyl-1,2 diisoheptadecanoylglycerol ⇌ 24 CMP + 24 proton + Isoheptadecanoyllipoteichoic acid (n=24), linked, unsubstituted | cytosol | - | - | -
TECA2SI17: Isoheptadecanoyl-lipoteichoic acid synthesis n=24 linked glucose substituted | Isoheptadecanoyllipoteichoic acid (n=24), linked, unsubstituted + 24 UDPglucose ⇌ 24 proton + Isoheptadecanoyllipoteichoic acid (n=24), linked, glucose substituted + 24 UDP | cytosol | - | 644042.15.peg.2357 or 644042.15.peg.1131 or 644042.15.peg.2073 or 644042.15.peg.2358 or 644042.15.peg.1122 or 644042.15.peg.1129 or 644042.15.peg.1130 | -
TECA3SI17: Isoheptadecanoyl-lipoteichoic acid synthesis n=24 unlinked D-alanine substituted | 24 D-alanine + 24 ATP + Isoheptadecanoyllipoteichoic acid (n=24), linked, unsubstituted → 24 AMP + 24 Water + Isoheptadecanoyllipoteichoic acid (n=24), linked, D-alanine substituted + 24 Diphosphate | cytosol | - | 644042.15.peg.1726 | -
TECA5SI17: isoheptadecanoyl-lipoteichoic acid synthesis (n=24), linked, N-acetylglucosamine substituted | Isoheptadecanoyllipoteichoic acid (n=24), linked, unsubstituted + 24 UDP-N-acetyl-alpha-D-glucosamine(2-) ⇌ 24 proton + Isoheptadecanoyllipoteichoic acid (n=24), linked, N-acetyl-D-glucosamine + 24 UDP | cytosol | - | 644042.15.peg.612 | -
PGAMT: phosphoglucosamine mutase | D-Glucosamine 1-phosphate ⇌ D-Glucosamine 6-phosphate | cytosol | 5.4.2.10 | 644042.15.peg.694 | -
SGAT: Stearoyl-glycerol-3-phosphate O-acyltransferase | Glycerol 3-phosphate + Stearoyl-CoA (n-C18:0CoA) → 1-octadecanoyl-sn-glycerol 3-phosphate + Coenzyme A | cytosol | - | 644042.15.peg.1592 and 644042.15.peg.1402 | -
SUDPMGT: Stearoyl-UDP-glucosyltransferase monoglucosyl | 1,2-Diacyl-sn-glycerol (dioctadecanoyl, n-C18:0) + UDPglucose → proton + Monoglucosyl-1,2 distearoylglycerol + UDP | cytosol | - | - | -
SUDPDGT: Stearoyl-UDP-glucosyltransferase diglucosyl | Monoglucosyl-1,2 distearoylglycerol + UDPglucose → Diglucosyl-1,2 distearoylglycerol + proton + UDP | cytosol | - | - | -
TECA1S180: stearoyl-lipoteichoic acid synthesis (n=24), linked, unsubstituted | 24 CDPglycerol + Diglucosyl-1,2 distearoylglycerol ⇌ 24 CMP + 24 proton + Stearoyllipoteichoic acid (n=24), linked, unsubstituted | cytosol | - | - | -
TECA2S180: Stearoyl-lipoteichoic acsd synthesis n=24 linked glucose substituted | Stearoyllipoteichoic acid (n=24), linked, unsubstituted + 24 UDPglucose ⇌ 24 proton + Stearoyllipoteichoic acid (n=24), linked, glucose substituted + 24 UDP | cytosol | - | 644042.15.peg.2357 or 644042.15.peg.1131 or 644042.15.peg.2073 or 644042.15.peg.2358 or 644042.15.peg.1122 or 644042.15.peg.1129 or 644042.15.peg.1130 | -
TECA3S180: Stearoyl-lipoteichoic acid synthesis n=24 unlinked D-alanine substituted | 24 D-alanine + 24 ATP + Stearoyllipoteichoic acid (n=24), linked, unsubstituted → 24 AMP + 24 Water + 24 Diphosphate + Stearoyllipoteichoic acid (n=24), linked, D-alanine substituted | cytosol | - | 644042.15.peg.1726 | -
TECA5S180: stearoyl-lipoteichoic acid synthesis (n=24), linked, N-acetylglucosamine substituted | Stearoyllipoteichoic acid (n=24), linked, unsubstituted + 24 UDP-N-acetyl-alpha-D-glucosamine(2-) ⇌ 24 proton + Stearoyllipoteichoic acid (n=24), linked, N-acetyl-D-glucosamine + 24 UDP | cytosol | - | 644042.15.peg.612 | -
TDG3PACT: Tetradecanoyl-CoA(myristoyl)-glycerol-3-phosphate O-acyltransferase | Glycerol 3-phosphate + Tetradecanoyl-CoA (n-C14:0CoA) ⇌ 1-tetradecanoyl-sn-glycerol 3-phosphate + Coenzyme A | cytosol | - | 644042.15.peg.1592 and 644042.15.peg.1402 | -
TDPDRE: DTDP-4-Dehydrorhamnose 3, 5-Epimerase | dTDP-4-dehydro-6-deoxy-alpha-D-glucose(2-) → dTDP-4-dehydro-6-deoxy-L-mannose(2-) | cytosol | 5.1.3.13 | 644042.15.peg.1055 | -
TECA1SAI17: anteisoheptadecanoyl-lipoteichoic acid synthesis (n=24), linked, unsubstituted | 24 CDPglycerol + Diglucosyl-1,2 dianteisoheptadecanoylglycerol ⇌ Anteisoheptadecanoyllipoteichoic acid (n=24), linked, unsubstituted + 24 CMP + 24 proton | cytosol | - | - | -
TECA2SAI17: Anteisoheptadecanoyl-lipoteichoic acid synthesis n=24 linked glucose substituted | Anteisoheptadecanoyllipoteichoic acid (n=24), linked, unsubstituted + 24 UDPglucose ⇌ Anteisoheptadecanoyllipoteichoic acid (n=24), linked, glucose substituted + 24 proton + 24 UDP | cytosol | - | 644042.15.peg.2357 or 644042.15.peg.1131 or 644042.15.peg.2073 or 644042.15.peg.2358 or 644042.15.peg.1122 or 644042.15.peg.1129 or 644042.15.peg.1130 | -
TECA3SAI17: Anteisoheptadecanoyl-lipoteichoic acid synthesis n=24 unlinked D-alanine substituted | Anteisoheptadecanoyllipoteichoic acid (n=24), linked, unsubstituted + 24 D-alanine + 24 ATP → Anteisoheptadecanoyllipoteichoic acid (n=24), linked, D-alanine substituted + 24 AMP + 24 Water + 24 Diphosphate | cytosol | - | 644042.15.peg.1726 | -
TECA5SAI17: anteisoheptadecanoyl-lipoteichoic acid synthesis (n=24), linked, N-acetylglucosamine substituted | Anteisoheptadecanoyllipoteichoic acid (n=24), linked, unsubstituted + 24 UDP-N-acetyl-alpha-D-glucosamine(2-) ⇌ Anteisoheptadecanoyllipoteichoic acid (n=24), linked, N-acetyl-D-glucosamine + 24 proton + 24 UDP | cytosol | - | 644042.15.peg.612 | -
TECA2S140: Myristoyl-lipoteichoic acid synthesis n=24 linked glucose substituted | Myristoyllipoteichoic acid (n=24), linked, unsubstituted + 24 UDPglucose ⇌ 24 proton + Myristoyllipoteichoic acid (n=24), linked, glucose substituted + 24 UDP | cytosol | - | 644042.15.peg.2357 or 644042.15.peg.1131 or 644042.15.peg.2073 or 644042.15.peg.2358 or 644042.15.peg.1122 or 644042.15.peg.1129 or 644042.15.peg.1130 | -
TECA2S160: Palmitoyl-lipoteichoic acid synthesis n=24 linked glucose substituted | Palmitoyllipoteichoic acid (n=24), linked, unsubstituted + 24 UDPglucose ⇌ 24 proton + Palmitoyllipoteichoic acid (n=24), linked, glucose substituted + 24 UDP | cytosol | - | 644042.15.peg.2357 or 644042.15.peg.1131 or 644042.15.peg.2073 or 644042.15.peg.2358 or 644042.15.peg.1122 or 644042.15.peg.1129 or 644042.15.peg.1130 | -
TECA2SAI15: Anteisopentadecanoyl-lipoteichoic acid synthesis n=24 linked glucose substituted | Anteisopentadecanoyllipoteichoic acid (n=24), linked, unsubstituted + 24 UDPglucose ⇌ Anteisopentadecanoyllipoteichoic acid (n=24), linked, glucose substituted + 24 proton + 24 UDP | cytosol | - | 644042.15.peg.2357 or 644042.15.peg.1131 or 644042.15.peg.2073 or 644042.15.peg.2358 or 644042.15.peg.1122 or 644042.15.peg.1129 or 644042.15.peg.1130 | -
TECA2SI14: Isotetradecanoyl-lipoteichoic acid synthesis n=24 linked glucose substituted | Isotetradecanoyllipoteichoic acid (n=24), linked, unsubstituted + 24 UDPglucose ⇌ 24 proton + Isotetradecanoyllipoteichoic acid (n=24), linked, glucose substituted + 24 UDP | cytosol | - | 644042.15.peg.2357 or 644042.15.peg.1131 or 644042.15.peg.2073 or 644042.15.peg.2358 or 644042.15.peg.1122 or 644042.15.peg.1129 or 644042.15.peg.1130 | -
TECA2SI15: Isopentadecanoyl-lipoteichoic acid synthesis n=24 linked glucose substituted | Isopentadecanoyllipoteichoic acid (n=24), linked, unsubstituted + 24 UDPglucose ⇌ 24 proton + Isopentadecanoyllipoteichoic acid (n=24), linked, glucose substituted + 24 UDP | cytosol | - | 644042.15.peg.2357 or 644042.15.peg.1131 or 644042.15.peg.2073 or 644042.15.peg.2358 or 644042.15.peg.1122 or 644042.15.peg.1129 or 644042.15.peg.1130 | -
TECA2SI16: Isohexadecanoyl-lipoteichoic acid synthesis n=24 linked glucose substituted | Isohexadecanoyllipoteichoic acid (n=24), linked, unsubstituted + 24 UDPglucose ⇌ 24 proton + Isohexadecanoyllipoteichoic acid (n=24), linked, glucose substituted + 24 UDP | cytosol | - | 644042.15.peg.2357 or 644042.15.peg.1131 or 644042.15.peg.2073 or 644042.15.peg.2358 or 644042.15.peg.1122 or 644042.15.peg.1129 or 644042.15.peg.1130 | -
TECA3S140: Myristoyl-lipoteichoic acid synthesis n=24 unlinked D-alanine substituted | 24 D-alanine + 24 ATP + Myristoyllipoteichoic acid (n=24), linked, unsubstituted → 24 AMP + 24 Water + Myristoyllipoteichoic acid (n=24), linked, D-alanine substituted + 24 Diphosphate | cytosol | - | 644042.15.peg.1726 | -
TECA3S160: Palmitoyl-lipoteichoic acid synthesis n=24 unlinked D-alanine substituted | 24 D-alanine + 24 ATP + Palmitoyllipoteichoic acid (n=24), linked, unsubstituted → 24 AMP + 24 Water + Palmitoyllipoteichoic acid (n=24), linked, D-alanine substituted + 24 Diphosphate | cytosol | - | 644042.15.peg.1726 | -
TECA3SAI15: Anteisopentadecanoyl-lipoteichoic acid synthesis n=24 unlinked D-alanine substituted | Anteisopentadecanoyllipoteichoic acid (n=24), linked, unsubstituted + 24 D-alanine + 24 ATP → Anteisopentadecanoyllipoteichoic acid (n=24), linked, D-alanine substituted + 24 AMP + 24 Water + 24 Diphosphate | cytosol | - | 644042.15.peg.1726 | -
TECA3SI14: Isotetradecanoyl-lipoteichoic acid synthesis n=24 unlinked D-alanine substituted | 24 D-alanine + 24 ATP + Isotetradecanoyllipoteichoic acid (n=24), linked, unsubstituted → 24 AMP + 24 Water + Isotetradecanoyllipoteichoic acid (n=24), linked, D-alanine substituted + 24 Diphosphate | cytosol | - | 644042.15.peg.1726 | -
TECA3SI15: Isopentadecanoyl-lipoteichoic acid synthesis n=24 unlinked D-alanine substituted | 24 D-alanine + 24 ATP + Isopentadecanoyllipoteichoic acid (n=24), linked, unsubstituted → 24 AMP + 24 Water + Isopentadecanoyllipoteichoic acid (n=24), linked, D-alanine substituted + 24 Diphosphate | cytosol | - | 644042.15.peg.1726 | -
TECA3SI16: Isohexadecanoyl-lipoteichoic acid synthesis n=24 unlinked D-alanine substituted | 24 D-alanine + 24 ATP + Isohexadecanoyllipoteichoic acid (n=24), linked, unsubstituted → 24 AMP + 24 Water + Isohexadecanoyllipoteichoic acid (n=24), linked, D-alanine substituted + 24 Diphosphate | cytosol | - | 644042.15.peg.1726 | -
TECA5S140: myristoyl-lipoteichoic acid synthesis (n=24), linked, N-acetylglucosamine substituted | Myristoyllipoteichoic acid (n=24), linked, unsubstituted + 24 UDP-N-acetyl-alpha-D-glucosamine(2-) ⇌ 24 proton + Myristoyllipoteichoic acid (n=24), linked, N-acetyl-D-glucosamine + 24 UDP | cytosol | - | 644042.15.peg.612 | -
TECA5S160: palmitoyl-lipoteichoic acid synthesis (n=24), linked, N-acetylglucosamine substituted | Palmitoyllipoteichoic acid (n=24), linked, unsubstituted + 24 UDP-N-acetyl-alpha-D-glucosamine(2-) ⇌ 24 proton + Palmitoyllipoteichoic acid (n=24), linked, N-acetyl-D-glucosamine + 24 UDP | cytosol | - | 644042.15.peg.612 | -
TECA5SAI15: anteisopentadecanoyl-lipoteichoic acid synthesis (n=24), linked, N-acetylglucosamine substituted | Anteisopentadecanoyllipoteichoic acid (n=24), linked, unsubstituted + 24 UDP-N-acetyl-alpha-D-glucosamine(2-) ⇌ Anteisopentadecanoyllipoteichoic acid (n=24), linked, N-acetyl-D-glucosamine + 24 proton + 24 UDP | cytosol | - | 644042.15.peg.612 | -
TECA5SI14: isotetradecanoyl-lipoteichoic acid synthesis (n=24), linked, N-acetylglucosamine substituted | Isotetradecanoyllipoteichoic acid (n=24), linked, unsubstituted + 24 UDP-N-acetyl-alpha-D-glucosamine(2-) ⇌ 24 proton + Isotetradecanoyllipoteichoic acid (n=24), linked, N-acetyl-D-glucosamine + 24 UDP | cytosol | - | 644042.15.peg.612 | -
TECA5SI15: isopentadecanoyl-lipoteichoic acid synthesis (n=24), linked, N-acetylglucosamine substituted | Isopentadecanoyllipoteichoic acid (n=24), linked, unsubstituted + 24 UDP-N-acetyl-alpha-D-glucosamine(2-) ⇌ 24 proton + Isopentadecanoyllipoteichoic acid (n=24), linked, N-acetyl-D-glucosamine + 24 UDP | cytosol | - | 644042.15.peg.612 | -
TECA5SI16: isohexadecanoyl-lipoteichoic acid synthesis (n=24), linked, N-acetylglucosamine substituted | Isohexadecanoyllipoteichoic acid (n=24), linked, unsubstituted + 24 UDP-N-acetyl-alpha-D-glucosamine(2-) ⇌ 24 proton + Isohexadecanoyllipoteichoic acid (n=24), linked, N-acetyl-D-glucosamine + 24 UDP | cytosol | - | 644042.15.peg.612 | -
UAPGR: UDP-N-acetylenolpyruvoylglucosamine reductase | proton + Nicotinamide adenine dinucleotide phosphate - reduced + UDP-N-acetyl-3-O-(1-carboxyvinyl)-D-glucosamine → Nicotinamide adenine dinucleotide phosphate + UDP-N-acetylmuramate | cytosol | 1.3.1.98 | 644042.15.peg.688 | -
URFGTT | 2-Octaprenyl-6-methoxy-1,4-benzoquinone + S-Adenosyl-L-methionine → 2-Octaprenyl-3-methyl-6-methoxy-1,4-benzoquinone + S-Adenosyl-L-homocysteine + proton | cytosol | 2.1.1.163, 2.1.1.201 | 644042.15.peg.2830 | -

Genes: 644042.15.peg.612, 644042.15.peg.1726, 644042.15.peg.1728, 644042.15.peg.1729, 644042.15.peg.1201, 644042.15.peg.1727, 644042.15.peg.1043, 644042.15.peg.1709, 644042.15.peg.399, 644042.15.peg.1358, 644042.15.peg.1592, 644042.15.peg.1402, 644042.15.peg.1886, 644042.15.peg.1207, 644042.15.peg.1510, 644042.15.peg.694, 644042.15.peg.2357, 644042.15.peg.1131, 644042.15.peg.2073, 644042.15.peg.2358, 644042.15.peg.1122, 644042.15.peg.1129, 644042.15.peg.1130, 644042.15.peg.1055, 644042.15.peg.309, 644042.15.peg.308, 644042.15.peg.829, 644042.15.peg.1884, 644042.15.peg.1885, 644042.15.peg.1251, 644042.15.peg.688, 644042.15.peg.2812, 644042.15.peg.425, 644042.15.peg.2830